One subsystem of AGORA2 Staphylococcus aureus M0934, a genome-scale metabolic model of Staphylococcus aureus M0934, version 2.01: 33 reactions and 26 genes.

1. (S)-2-methylbutanoyl-CoA:enzyme N6-(dihydrolipoyl)lysine S-(2-methylbutanoyl)transferase, EC 2.3.1.168
   2-methylbutanoyl-CoA(4-) + dihydrolipoamide ⇌ S-(2-Methylbutanoyl)-dihydrolipoamide + Coenzyme A  (cytosol)
   Genes: U3O_RS17070

2. 3-methylbutanoyl-CoA:enzyme N6-(dihydrolipoyl)lysine, EC 2.3.1.168
   dihydrolipoamide + Isovaleryl-CoA ⇌ S-(2-Methylbutanoyl)-dihydrolipoamide + Coenzyme A  (cytosol)
   Genes: U3O_RS17070

3. LPAMMBT2, EC 1.2.4.4
   2-Methyl-1-hydroxybutyl-TPP + lipoamide ⇌ S-(2-Methylbutanoyl)-dihydrolipoamide + Thiamine diphosphate  (cytosol)
   Genes: U3O_RS17080 and U3O_RS17075

4. Branched-chain alpha-keto acid dehydrogenase, E1 component, beta subunit (EC 1.2.4.4)
   3-methyl-2-oxobutanoate + proton + Thiamine diphosphate → 2-Methyl-1-hydroxypropyl-TPP + Carbon dioxide  (cytosol)
   Genes: U3O_RS17080 and U3O_RS17075

5. LPAMMPT, EC 1.2.4.4
   2-Methyl-1-hydroxypropyl-TPP + lipoamide ⇌ S-(2-Methylpropanoyl)-dihydrolipoamide + Thiamine diphosphate  (cytosol)
   Genes: U3O_RS17075 and U3O_RS17080

6. 2-methylpropanoyl-coa[c]:enzyme N6-(dihydrolipoyl)lysine, EC 2.3.1.168
   dihydrolipoamide + isobutyryl-CoA(4-) ⇌ S-(2-Methylpropanoyl)-dihydrolipoamide + Coenzyme A  (cytosol)
   Genes: U3O_RS17070

7. 3 methyl 2 oxopentanoate decarboxylase, EC 1.2.4.4
   3-methyl-2-oxopentanoate + proton + Thiamine diphosphate → 2-Methyl-1-hydroxybutyl-TPP + Carbon dioxide  (cytosol)
   Genes: U3O_RS17075 and U3O_RS17080

8. 4-methyl-2-oxopentanoate decarboxylase, EC 1.2.4.4
   4-methyl-2-oxopentanoate + proton + Thiamine diphosphate → 3-Methyl-1-hydroxybutyl-TPP + Carbon dioxide  (cytosol)
   Genes: U3O_RS17080 and U3O_RS17075

9. LPAMMBT, EC 1.2.4.4
   3-Methyl-1-hydroxybutyl-TPP + lipoamide ⇌ S-(3-Methylbutanoyl)-dihydrolipoamide + Thiamine diphosphate  (cytosol)
   Genes: U3O_RS17080 and U3O_RS17075

10. (S)-2-Aceto-2-hydroxybutanoate pyruvate-lyase (carboxylating), EC 2.2.1.6
   2-Oxobutanoate + Hydroxy ethyl Thiamin diphosphate ⇌ (S)-2-Aceto-2-hydroxybutanoate + Thiamine diphosphate  (cytosol)
   Genes: 1158701.3.379_6.peg or 1158701.3.380_7.peg

11. (S)-2-Aceto-2-hydroxybutanoate isomerase, EC 1.1.1.86, 5.4.99.3
   (S)-2-Aceto-2-hydroxybutanoate ⇌ (R)-3-Hydroxy-3-methyl-2-oxopentanoate  (cytosol)
   Genes: U3O_RS06150

12. (R)-2,3-Dihydroxy-3-methylpentanoate:NADP+ oxidoreductase, EC 1.1.1.86
   (R)-2,3-Dihydroxy-3-methylpentanoate + Nicotinamide adenine dinucleotide phosphate ⇌ (R)-3-Hydroxy-3-methyl-2-oxopentanoate + proton + Nicotinamide adenine dinucleotide phosphate - reduced  (cytosol)
   Genes: U3O_RS06150

13. ketol-acid reductoisomerase (2-Acetolactate), EC 1.1.1.86
   (S)-2-Aceto-2-hydroxybutanoate + proton + Nicotinamide adenine dinucleotide phosphate - reduced ⇌ (R)-2,3-Dihydroxy-3-methylpentanoate + Nicotinamide adenine dinucleotide phosphate  (cytosol)
   Genes: 1158701.3.381.peg

14. Dihydroxy-acid dehydratase (2,3-dihydroxy-3-methylpentanoate), EC 4.2.1.9
   (R)-2,3-Dihydroxy-3-methylpentanoate → 3-methyl-2-oxopentanoate + Water  (cytosol)
   Genes: 1158701.3.378.peg

15. Isoleucine Transaminase, EC 2.6.1.42
   2-Oxoglutarate + L-isoleucine ⇌ 3-methyl-2-oxopentanoate + L-glutamate  (cytosol)
   Genes: 1158701.3.1542_18.peg

16. Leucine Transaminase, EC 2.6.1.42, 2.6.1.6, 2.6.1.67
   2-Oxoglutarate + L-leucine ⇌ 4-methyl-2-oxopentanoate + L-glutamate  (cytosol)
   Genes: 1158701.3.1542_18.peg

17. Valine Transaminase, EC 2.6.1.42, 2.6.1.6
   2-Oxoglutarate + L-valine ⇌ 3-methyl-2-oxobutanoate + L-glutamate  (cytosol)
   Genes: 1158701.3.1542_18.peg

18. 3-methyl-2-oxobutanoate synthase, EC 2.3.3.13, 4.1.3.12
   3-Carboxy-3-hydroxy-4-methylpentanoate + Coenzyme A + proton ⇌ 3-methyl-2-oxobutanoate + Acetyl-CoA + Water  (cytosol)
   Genes: 1158701.3.382.peg

19. pyruvatethiamin diphosphate acetaldehydetransferase, EC 2.2.1.6
   proton + Pyruvate + Thiamine diphosphate → Carbon dioxide + Hydroxy ethyl Thiamin diphosphate  (cytosol)
   Genes: U3O_RS10250 or (U3O_RS06140 and U3O_RS06145) or U3O_RS06930 or (U3O_RS14175 and U3O_RS14170)

20. 2-Acetolactate pyruvate-lyase (carboxylating), EC 2.2.1.6
   (S)-2-Acetolactate + Thiamine diphosphate ⇌ Hydroxy ethyl Thiamin diphosphate + Pyruvate  (cytosol)
   Genes: 1158701.3.379_6.peg or 1158701.3.380_7.peg

21. Lipoamide synthase, EC 1.2.4.1
   S-Acetyldihydrolipoamide + Thiamine diphosphate → Hydroxy ethyl Thiamin diphosphate + lipoamide  (cytosol)
   Genes: U3O_RS14175 and U3O_RS14170

22. (S)-2-methylbutanoyl-CoA:oxygen 2,3-oxidoreductase, EC 1.3.8.1
   2 2-methylbutanoyl-CoA(4-) + O2 → 2 2-methylcrotonoyl-CoA(4-) + 2 Water  (cytosol)
   Genes: U3O_RS10185 or U3O_RS07295

23. dihydroxy-acid dehydratase (2,3-dihydroxy-3-methylbutanoate), EC 4.2.1.9
   (R)-2,3-Dihydroxy-3-methylbutanoate → 3-methyl-2-oxobutanoate + Water  (cytosol)
   Genes: 1158701.3.378.peg

24. 3 hydroxyisobutyrate dehydrogenase, EC 1.1.1.31
   3-hydroxy-2-methylpropanoate + Nicotinamide adenine dinucleotide → 2-methyl-3-oxopropanoate + proton + Nicotinamide adenine dinucleotide - reduced  (cytosol)
   Genes: U3O_RS10465 or U3O_RS07600

25. (2R,3S)-3-methylmalate:NAD+ oxidoreductase
   D-erythro-3-Methylmalate + Nicotinamide adenine dinucleotide → 2-Oxobutanoate + Carbon dioxide + Nicotinamide adenine dinucleotide - reduced  (cytosol)
   Genes: 1158701.3.383.peg

26. 3-isopropylmalate dehydrogenase (EC 1.1.1.85)
   3-Carboxy-2-hydroxy-4-methylpentanoate + Nicotinamide adenine dinucleotide ⇌ 3-Carboxy-4-methyl-2-oxopentanoate + proton + Nicotinamide adenine dinucleotide - reduced  (cytosol)
   Genes: 1158701.3.383.peg

27. 2-Oxo-4-methyl-3-carboxypentanoate decarboxylation, EC 1.1.1.85
   3-Carboxy-4-methyl-2-oxopentanoate + proton → 4-methyl-2-oxopentanoate + Carbon dioxide  (cytosol)

28. 3-isopropylmalate dehydratase, EC 4.2.1.33
   3-Carboxy-2-hydroxy-4-methylpentanoate ⇌ 2-Isopropylmaleate + Water  (cytosol)
   Genes: 1158701.3.384_15.peg or 1158701.3.385_16.peg

29. 2-isopropylmalate hydratase, EC 4.2.1.33
   2-Isopropylmaleate + Water ⇌ 3-Carboxy-3-hydroxy-4-methylpentanoate  (cytosol)
   Genes: 1158701.3.384_15.peg or 1158701.3.385_16.peg

30. ketol-acid reductoisomerase (2,3-dihydroxy-3-methylbutanoate), EC 1.1.1.86
   (R)-2,3-Dihydroxy-3-methylbutanoate + Nicotinamide adenine dinucleotide phosphate ⇌ (S)-2-Acetolactate + proton + Nicotinamide adenine dinucleotide phosphate - reduced  (cytosol)
   Genes: 1158701.3.381.peg

31. (S)-2-Acetolactate isomerase, EC 5.4.99.3, 1.1.1.86
   (S)-2-Acetolactate ⇌ 2-Oxo-3-hydroxyisovalerate  (cytosol)
   Genes: 1158701.3.381.peg

32. ketol-acid reductoisomerase (2,3-dihydroxy-3-methylbutanoate), EC 1.1.1.86
   (R)-2,3-Dihydroxy-3-methylbutanoate + Nicotinamide adenine dinucleotide phosphate ⇌ 2-Oxo-3-hydroxyisovalerate + proton + Nicotinamide adenine dinucleotide phosphate - reduced  (cytosol)
   Genes: 1158701.3.381.peg

33. 2-Methylacetyl-CoA thiolase, EC 2.3.1.16
   2-methylacetoacetyl-CoA(4-) + Coenzyme A → Acetyl-CoA + Propanoyl-CoA  (cytosol)
   Genes: U3O_RS12105 or U3O_RS11055 or U3O_RS10460

Genes: U3O_RS06150, U3O_RS17070, U3O_RS17080, U3O_RS17075, 1158701.3.382.peg, 1158701.3.379_6.peg, 1158701.3.380_7.peg, U3O_RS10250, U3O_RS06140, U3O_RS06145, U3O_RS06930, U3O_RS14175, U3O_RS14170, U3O_RS10185, U3O_RS07295, 1158701.3.381.peg, 1158701.3.378.peg, U3O_RS10465, U3O_RS07600, 1158701.3.1542_18.peg, 1158701.3.383.peg, 1158701.3.384_15.peg, 1158701.3.385_16.peg, U3O_RS12105, U3O_RS11055, U3O_RS10460

Subsystem: Valine, leucine, and isoleucine metabolism